Valine, leucine, and isoleucine metabolism in Eggerthella lenta
Subsystem of Eggerthella_lenta_ATCC_25559 (turnbaughlab/2022_Elenta_metabolicReconstructions), a genome-scale metabolic model of Eggerthella lenta. It holds 28 reactions and 33 genes.

reaction | equation | compartment | EC | gene rule | PMID
23DHMPO: (R)-2,3-Dihydroxy-3-methylpentanoate:NADP+ oxidoreductase | (R)-2,3-Dihydroxy-3-methylpentanoate + NADP+ <-> (R)-3-Hydroxy-3-methyl-2-oxopentanoate + H+ + NADPH | cytosol | - | (Eggerthella_lenta_ATCC25559.CDS.2491 or Eggerthella_lenta_ATCC25559.CDS.2491_CDS) or (Eggerthella_lenta_ATCC25559.CDS.2491 or Eggerthella_lenta_ATCC25559.CDS.2491_CDS) | -
2AHBUTI: (S)-2-Aceto-2-hydroxybutanoate isomerase | (S)-2-Aceto-2-hydroxybutanoate <-> (R)-3-Hydroxy-3-methyl-2-oxopentanoate | cytosol | - | (Eggerthella_lenta_ATCC25559.CDS.2491 or Eggerthella_lenta_ATCC25559.CDS.2491_CDS) or (Eggerthella_lenta_ATCC25559.CDS.2491_CDS or Eggerthella_lenta_ATCC25559.CDS.2491) | -
ACOADH2: acyl-CoA dehydrogenase (Isobutiryl-CoA) | 2 isobutyryl-CoA(4-) + O2 -> 2 2-Methylprop-2-enoyl-CoA + 2 H2O | cytosol | 1.3.99.2 | Eggerthella_lenta_ATCC25559.CDS.2474_CDS or Eggerthella_lenta_ATCC25559.CDS.2451_CDS or Eggerthella_lenta_ATCC25559.CDS.2451 or Eggerthella_lenta_ATCC25559.CDS.2474 | -
ALAM: (2S)-alpha-Leucine 2,3-aminomutase | L-leucine <-> (3R)-beta-Leucine | cytosol | - | Eggerthella_lenta_ATCC25559.CDS.1208_CDS or Eggerthella_lenta_ATCC25559.CDS.1208 | -
DHAD1: dihydroxy-acid dehydratase (2,3-dihydroxy-3-methylbutanoate) | (R)-2,3-Dihydroxy-3-methylbutanoate -> 3-methyl-2-oxobutanoate + H2O | cytosol | 4.2.1.9 | Eggerthella_lenta_ATCC25559.CDS.2494 or Eggerthella_lenta_ATCC25559.CDS.2494_CDS | -
3MOBS: 3-methyl-2-oxobutanoate synthase | 3-Carboxy-3-hydroxy-4-methylpentanoate + CoA + H+ <-> 3-methyl-2-oxobutanoate + Acetyl-CoA + H2O | cytosol | - | Eggerthella_lenta_ATCC25559.CDS.2481_CDS or Eggerthella_lenta_ATCC25559.CDS.2481 | -
VALTA: Valine Transaminase | 2-Oxoglutarate + L-valine <-> 3-methyl-2-oxobutanoate + L-glutamate | cytosol | 2.6.1.42, 2.6.1.6 | Eggerthella_lenta_ATCC25559.CDS.936_CDS or Eggerthella_lenta_ATCC25559.CDS.936 | -
ILETA: Isoleucine Transaminase | 2-Oxoglutarate + L-isoleucine <-> 3-methyl-2-oxopentanoate + L-glutamate | cytosol | 2.6.1.42 | Eggerthella_lenta_ATCC25559.CDS.936_CDS or Eggerthella_lenta_ATCC25559.CDS.936 | -
OIVD3: 2-oxoisovalerate dehydrogenase (acylating; 3-methyl-2-oxopentanoate) | 3-methyl-2-oxopentanoate + CoA + NAD+ -> 2-methylbutanoyl-CoA(4-) + CO2 + NADH | cytosol | 1.2.1, 1.2.1.25 | - | -
ACOAD20: (S)-2-methylbutanoyl-CoA:oxygen 2,3-oxidoreductase | 2 2-methylbutanoyl-CoA(4-) + O2 -> 2 2-methylcrotonoyl-CoA(4-) + 2 H2O | cytosol | 1.3.99.2 | Eggerthella_lenta_ATCC25559.CDS.2451 or Eggerthella_lenta_ATCC25559.CDS.2451_CDS or Eggerthella_lenta_ATCC25559.CDS.2474 or Eggerthella_lenta_ATCC25559.CDS.2474_CDS | -
LEUTA: Leucine Transaminase | 2-Oxoglutarate + L-leucine <-> 4-methyl-2-oxopentanoate + L-glutamate | cytosol | 2.6.1.42, 2.6.1.6, 2.6.1.67 | Eggerthella_lenta_ATCC25559.CDS.936_CDS or Eggerthella_lenta_ATCC25559.CDS.936 | -
OIVD1r: 2-oxoisovalerate dehydrogenase (acylating; 4-methyl-2-oxopentaoate) | 4-methyl-2-oxopentanoate + CoA + NAD+ <-> CO2 + Isovaleryl-CoA + NADH | cytosol | 1.2.1, 1.2.1.25 | - | -
CITRAMALS | Acetyl-CoA + H2O + pyruvate -> CoA + H+ + 2mmal | cytosol | - | 479437.5.399.peg | -
2MMALD | 2mmal <-> H2O + 2mmale | cytosol | - | leuC and LUA64_RS02840 | -
2MMALD2 | H2O + 2mmale <-> D-erythro-3-Methylmalate | cytosol | - | leuC and LUA64_RS02840 | -
IPMD2: (2R,3S)-3-methylmalate:NAD+ oxidoreductase | D-erythro-3-Methylmalate + NAD+ -> 2-Oxobutanoate + CO2 + NADH | cytosol | - | Eggerthella_lenta_ATCC25559.CDS.1996_CDS or Eggerthella_lenta_ATCC25559.CDS.1996 | -
ACHBPL: (S)-2-Aceto-2-hydroxybutanoate pyruvate-lyase (carboxylating) | 2-Oxobutanoate + Hydroxy ethyl Thiamin diphosphate <-> (S)-2-Aceto-2-hydroxybutanoate + Thiamine diphosphate | cytosol | - | (Eggerthella_lenta_ATCC25559.CDS.2492_CDS or Eggerthella_lenta_ATCC25559.CDS.2492) and (Eggerthella_lenta_ATCC25559.CDS.2493_CDS or Eggerthella_lenta_ATCC25559.CDS.2493) | -
ACLS_a: pyruvatethiamin diphosphate acetaldehydetransferase | H+ + pyruvate + Thiamine diphosphate -> CO2 + Hydroxy ethyl Thiamin diphosphate | cytosol | - | (Eggerthella_lenta_ATCC25559.CDS.2493_CDS or Eggerthella_lenta_ATCC25559.CDS.2493) and (Eggerthella_lenta_ATCC25559.CDS.2492 or Eggerthella_lenta_ATCC25559.CDS.2492_CDS) | -
ACLS_b: 2-Acetolactate pyruvate-lyase (carboxylating) | (S)-2-Acetolactate + Thiamine diphosphate <-> Hydroxy ethyl Thiamin diphosphate + pyruvate | cytosol | 2.2.1.6 | (Eggerthella_lenta_ATCC25559.CDS.2492 or Eggerthella_lenta_ATCC25559.CDS.2492_CDS) and (Eggerthella_lenta_ATCC25559.CDS.2493_CDS or Eggerthella_lenta_ATCC25559.CDS.2493) | -
DHAD2: Dihydroxy-acid dehydratase (2,3-dihydroxy-3-methylpentanoate) | (R)-2,3-Dihydroxy-3-methylpentanoate -> 3-methyl-2-oxopentanoate + H2O | cytosol | 4.2.1.9 | Eggerthella_lenta_ATCC25559.CDS.2494 or Eggerthella_lenta_ATCC25559.CDS.2494_CDS | -
IPMDr: 3-isopropylmalate dehydrogenase (EC 1.1.1.85) | 3-Carboxy-2-hydroxy-4-methylpentanoate + NAD+ <-> 3-Carboxy-4-methyl-2-oxopentanoate + H+ + NADH | cytosol | - | (Eggerthella_lenta_ATCC25559.CDS.1996_CDS or Eggerthella_lenta_ATCC25559.CDS.1996) or (Eggerthella_lenta_ATCC25559.CDS.1996 or Eggerthella_lenta_ATCC25559.CDS.1996_CDS) | -
OMCDC: 2-Oxo-4-methyl-3-carboxypentanoate decarboxylation | 3-Carboxy-4-methyl-2-oxopentanoate + H+ -> 4-methyl-2-oxopentanoate + CO2 | cytosol | 1.1.1.85 | Eggerthella_lenta_ATCC25559.CDS.1996_CDS or Eggerthella_lenta_ATCC25559.CDS.1996 | -
IPPMIa: 3-isopropylmalate dehydratase | 3-Carboxy-2-hydroxy-4-methylpentanoate <-> 2-Isopropylmaleate + H2O | cytosol | 4.2.1.33 | (Eggerthella_lenta_ATCC25559.CDS.1997 or Eggerthella_lenta_ATCC25559.CDS.1997_CDS) or (Eggerthella_lenta_ATCC25559.CDS.1998 or Eggerthella_lenta_ATCC25559.CDS.1998_CDS) or ((Eggerthella_lenta_ATCC25559.CDS.1997_CDS or Eggerthella_lenta_ATCC25559.CDS.1997) and (Eggerthella_lenta_ATCC25559.CDS.1998_CDS or Eggerthella_lenta_ATCC25559.CDS.1998)) | -
IPPMIb: 2-isopropylmalate hydratase | 2-Isopropylmaleate + H2O <-> 3-Carboxy-3-hydroxy-4-methylpentanoate | cytosol | 4.2.1.33 | (Eggerthella_lenta_ATCC25559.CDS.1997_CDS or Eggerthella_lenta_ATCC25559.CDS.1997) or (Eggerthella_lenta_ATCC25559.CDS.1998 or Eggerthella_lenta_ATCC25559.CDS.1998_CDS) or ((Eggerthella_lenta_ATCC25559.CDS.1998 or Eggerthella_lenta_ATCC25559.CDS.1998_CDS) and (Eggerthella_lenta_ATCC25559.CDS.1997 or Eggerthella_lenta_ATCC25559.CDS.1997_CDS)) | -
KARA1: ketol-acid reductoisomerase (2,3-dihydroxy-3-methylbutanoate) | (R)-2,3-Dihydroxy-3-methylbutanoate + NADP+ <-> (S)-2-Acetolactate + H+ + NADPH | cytosol | 1.1.1.383, 1.1.1.86 | (Eggerthella_lenta_ATCC25559.CDS.2491_CDS or Eggerthella_lenta_ATCC25559.CDS.2491) or (Eggerthella_lenta_ATCC25559.CDS.2491 or Eggerthella_lenta_ATCC25559.CDS.2491_CDS) | -
ALACI: (S)-2-Acetolactate isomerase | (S)-2-Acetolactate <-> 2-Oxo-3-hydroxyisovalerate | cytosol | - | Eggerthella_lenta_ATCC25559.CDS.2491 or Eggerthella_lenta_ATCC25559.CDS.2491_CDS | -
KARA3: ketol-acid reductoisomerase (2,3-dihydroxy-3-methylbutanoate) | (R)-2,3-Dihydroxy-3-methylbutanoate + NADP+ <-> 2-Oxo-3-hydroxyisovalerate + H+ + NADPH | cytosol | - | (Eggerthella_lenta_ATCC25559.CDS.2491_CDS or Eggerthella_lenta_ATCC25559.CDS.2491) or (Eggerthella_lenta_ATCC25559.CDS.2491 or Eggerthella_lenta_ATCC25559.CDS.2491_CDS) | -
MMCOAHL: (2R,3S)-2-methylmalyl-CoA hydro-lyase (2-methylfumaryl-CoA-forming) | L-erythro-3-Methylmalyl-CoA <-> H2O + H+ + Mesaconyl-CoA | cytosol | - | Eggerthella_lenta_ATCC25559.CDS.2467_CDS or Eggerthella_lenta_ATCC25559.CDS.2437 or Eggerthella_lenta_ATCC25559.CDS.2255_CDS or Eggerthella_lenta_ATCC25559.CDS.2437_CDS or Eggerthella_lenta_ATCC25559.CDS.2467 or Eggerthella_lenta_ATCC25559.CDS.2255 | -